EMBL GEMs Paenibacillus senegalensis JC66 type strain JC66: Membrane Lipid Metabolism
Organism: Paenibacillus senegalensis JC66 type strain JC66
23 reactions and 11 genes.
The model file names no subsystems; reactions are grouped by the subsystem or pathway that their identifiers have in BiGG, VMH, KEGG or MetaCyc, so a group may be only a fragment of its pathway.

reaction | equation | compartment | EC | gene rule | PMID
ACCOAC: Acetyl-CoA carboxylase | Acetyl-CoA + ATP + Bicarbonate → ADP + H+ + Malonyl-CoA + Phosphate | cytosol | 6.4.1.2 | WP_010272070.1 and WP_010272072.1 and WP_010273788.1 and WP_010274050.1 and WP_010274052.1 | -
MCOATA: Malonyl-CoA-ACP transacylase | Acyl carrier protein + Malonyl-CoA ⇌ CoA + Malonyl-[acyl-carrier protein] | cytosol | 2.3.1.86 | - | -
C120SN: Fatty acid biosynthesis (n-C12:0) | Acetoacetyl-ACP + 14 H+ + 4 Malonyl-[acyl-carrier protein] + 10 NADPH → 4 Acyl carrier protein + 4 CO2 + Dodecanoyl-ACP (n-C12:0ACP) + 5 H2O + 10 NADP+ | cytosol | - | - | -
ACOATA: Acetyl-CoA ACP transacylase | Acyl carrier protein + Acetyl-CoA ⇌ Acetyl-ACP + CoA | cytosol | 2.3.1.86 | WP_010269672.1 or WP_010269686.1 or WP_010277454.1 or (WP_010269675.1 and WP_010277454.1) | -
KAS14: Beta-ketoacyl-ACP synthase | Acetyl-ACP + H+ + Malonyl-[acyl-carrier protein] → Acyl carrier protein + Acetoacetyl-ACP + CO2 | cytosol | 2.3.1.86 | WP_010269672.1 or WP_010269686.1 or WP_010277454.1 | -
KAS15: Beta-ketoacyl-ACP synthase (2) | Acetyl-CoA + H+ + Malonyl-[acyl-carrier protein] → Acetoacetyl-ACP + CO2 + CoA | cytosol | 2.3.1.180 | WP_010269672.1 or WP_010269686.1 or WP_010277454.1 | -
MACPD: Malonyl-ACP decarboxylase | H+ + Malonyl-[acyl-carrier protein] → Acetyl-ACP + CO2 | cytosol | 4.1.1.87 | WP_010269672.1 or WP_010269686.1 or WP_010277454.1 | -
ACOAD1f: Acyl-CoA dehydrogenase (butanoyl-CoA) | Butanoyl-CoA + FAD ⇌ Crotonoyl-CoA + FADH2 | cytosol | 1.3.99.3 | WP_010275173.1 | -
ACOAD4f: Acyl-CoA dehydrogenase (decanoyl-CoA) | Decanoyl-CoA (n-C10:0CoA) + FAD ⇌ Trans-Dec-2-enoyl-CoA + FADH2 | cytosol | 1.3.99.3 | WP_010275173.1 | -
ACOAD6f: Acyl-CoA dehydrogenase (tetradecanoyl-CoA) | FAD + Tetradecanoyl-CoA (n-C14:0CoA) ⇌ FADH2 + Trans-Tetradec-2-enoyl-CoA | cytosol | 1.3.99.3 | WP_010275173.1 | -
CTECOAI6: 3-cis-2-trans-enoyl-CoA isomerase | Tetradecenoyl-CoA (n-C14:1CoA) ⇌ Trans-Tetradec-2-enoyl-CoA | cytosol | 5.3.3.8 | WP_010274559.1 | -
ACOAD7f: Acyl-CoA dehydrogenase (hexadecanoyl-CoA) | FAD + Palmitoyl-CoA (n-C16:0CoA) ⇌ FADH2 + Trans-Hexadec-2-enoyl-CoA | cytosol | 1.3.99.3 | WP_010275173.1 | -
CTECOAI7: 3-cis-2-trans-enoyl-CoA isomerase | Hexadecenoyl-CoA (n-C16:1CoA) ⇌ Trans-Hexadec-2-enoyl-CoA | cytosol | 5.3.3.8 | WP_010274559.1 | -
ACOAD8f: Acyl-CoA dehydrogenase (octadecanoyl-CoA) | FAD + Stearoyl-CoA (n-C18:0CoA) ⇌ FADH2 + Trans-Octadec-2-enoyl-CoA | cytosol | - | WP_010275173.1 | -
CTECOAI8: 3-cis-2-trans-enoyl-CoA isomerase | Octadecenoyl-CoA (n-C18:1CoA) ⇌ Trans-Octadec-2-enoyl-CoA | cytosol | 5.3.3.8 | WP_010274559.1 | -
HACD1: 3-hydroxyacyl-CoA dehydrogenase (acetoacetyl-CoA) | Acetoacetyl-CoA + H+ + NADH ⇌ (S)-3-Hydroxybutanoyl-CoA + NAD+ | cytosol | 1.1.1.35 | - | -
HACD1i: 3-hydroxyacyl-CoA dehydrogenase (acetoacetyl-CoA) | (S)-3-Hydroxybutanoyl-CoA + NAD+ → Acetoacetyl-CoA + H+ + NADH | cytosol | 1.1.1.35 | WP_010274559.1 | -
HACD4: 3-hydroxyacyl-CoA dehydrogenase (3-oxodecanoyl-CoA) | 3-Oxodecanoyl-CoA + H+ + NADH ⇌ (S)-3-Hydroxydecanoyl-CoA + NAD+ | cytosol | 1.1.1.35 | - | -
HACD4i: 3-hydroxyacyl-CoA dehydrogenase (3-oxodecanoyl-CoA) | (S)-3-Hydroxydecanoyl-CoA + NAD+ → 3-Oxodecanoyl-CoA + H+ + NADH | cytosol | 1.1.1.35 | WP_010274559.1 | -
HACD5: 3-hydroxyacyl-CoA dehydrogenase (3-oxododecanoyl-CoA) | 3-Oxododecanoyl-CoA + H+ + NADH ⇌ (S)-3-Hydroxydodecanoyl-CoA + NAD+ | cytosol | 1.1.1.35 | - | -
HACD5i: 3-hydroxyacyl-CoA dehydrogenase (3-oxododecanoyl-CoA) | (S)-3-Hydroxydodecanoyl-CoA + NAD+ → 3-Oxododecanoyl-CoA + H+ + NADH | cytosol | 1.1.1.35 | WP_010274559.1 | -
HACD6: 3-hydroxyacyl-CoA dehydrogenase (3-oxotetradecanoyl-CoA) | 3-Oxotetradecanoyl-CoA + H+ + NADH ⇌ (S)-3-Hydroxytetradecanoyl-CoA + NAD+ | cytosol | 1.1.1.35 | - | -
HACD6i: 3-hydroxyacyl-CoA dehydrogenase (3-oxotetradecanoyl-CoA) | (S)-3-Hydroxytetradecanoyl-CoA + NAD+ → 3-Oxotetradecanoyl-CoA + H+ + NADH | cytosol | 1.1.1.35 | WP_010274559.1 | -